One subsystem of AGORA2 Salmonella enterica subsp enterica serovar Gallinarum str 9, a genome-scale metabolic model of Salmonella enterica subsp enterica serovar Gallinarum str 9, version 2.01: 13 reactions and 14 genes.

1. pyridoxine 5-phosphate synthase, EC 2.6.99.2
   3-Amino-2-oxopropyl phosphate + 1-deoxy-D-xylulose 5-phosphate => 2 H2O + H+ + Pyridoxine 5-phosphate + phosphate  (cytosol)
   Genes: 909947.3.2797.peg

2. Pyridoxine 5-Phosphate Oxidase, EC 1.4.3.5
   O2 + Pyridoxine 5-phosphate => Hydrogen peroxide + Pyridoxal 5-phosphate  (cytosol)
   Genes: 909947.3.1793.peg

3. Pyridoxal 5-Phosphate Phosphatase, EC 3.1.3.74
   H2O + Pyridoxal 5-phosphate => phosphate + Pyridoxal  (cytosol)
   Genes: 909947.3.3665_16.peg

4. Pyridoxal Kinase, EC 2.7.1.35
   ATP + Pyridoxal => ADP + H+ + Pyridoxal 5-phosphate  (cytosol)
   Genes: 909947.3.1791_11.peg or 909947.3.2642_11.peg

5. pyridoxine 5-phosphate oxidase (anaerboic, EC 1.4.3.5
   NAD+ + Pyridoxine 5-phosphate => H+ + NADH + Pyridoxal 5-phosphate  (cytosol)

6. Erythronate 4-phosphate (4per) dehydrogenase, EC 1.1.1.290
   4-Phospho-D-erythronate + NAD+ <=> H+ + NADH + 2-Oxo-3-hydroxy-4-phosphobutanoate  (cytosol)
   Genes: 909947.3.2572_3.peg or 909947.3.3169_4.peg

7. O-Phospho-4-hydroxy-L-threonine:2-oxoglutarate aminotransferase, EC 2.6.1.52
   L-glutamate + 2-Oxo-3-hydroxy-4-phosphobutanoate <=> 2-Oxoglutarate + O-Phospho-4-hydroxy-L-threonine  (cytosol)
   Genes: 909947.3.995.peg

8. 4-Hydroxy-L-threonine synthase, EC 4.2.3.1
   H2O + O-Phospho-4-hydroxy-L-threonine => 4-Hydroxy-L-threonine + phosphate  (cytosol)
   Genes: SG9_RS07490

9. NAD-dependent threonine 4-phosphate dehydrogenase, EC 1.1.1.262
   NAD+ + O-Phospho-4-hydroxy-L-threonine <=> 2-Amino-3-oxo-4-phosphonooxybutyrate + H+ + NADH  (cytosol)
   Genes: 909947.3.101_6.peg or 909947.3.183_7.peg

10. Pyridoxine biosynthesis glutamine amidotransferase, EC 2.4.2.-
   Glyceraldehyde 3-phosphate + L-glutamine + D-ribulose 5-phosphate(2-) => L-glutamate + 3 H2O + H+ + phosphate + Pyridoxal 5-phosphate  (cytosol)

11. Pyridoxamine Kinase, EC 2.7.1.35
   ATP + Pyridoxamine => ADP + H+ + Pyridoxamine 5-phosphate  (cytosol)
   Genes: SG9_RS14960 or SG9_RS18545

12. Pyridoxamine 5-Phosphate Oxidase, EC 1.4.3.5
   H2O + O2 + Pyridoxamine 5-phosphate => Hydrogen peroxide + Ammonium + Pyridoxal 5-phosphate  (cytosol)
   Genes: SG9_RS14970

13. Pyridoxine Kinase, EC 2.7.1.35
   ATP + Pyridoxine => ADP + H+ + Pyridoxine 5-phosphate  (cytosol)
   Genes: SG9_RS14960 or SG9_RS18545

Genes: SG9_RS07490, 909947.3.995.peg, 909947.3.1793.peg, 909947.3.2797.peg, 909947.3.2572_3.peg, 909947.3.3169_4.peg, 909947.3.101_6.peg, 909947.3.183_7.peg, SG9_RS14970, SG9_RS14960, SG9_RS18545, 909947.3.1791_11.peg, 909947.3.2642_11.peg, 909947.3.3665_16.peg

Subsystem: Vitamin B6 metabolism